Microbial metabolism in diverse environments - Desulfarculus baarsii (part 2 of 2)
KEGG pathway dbr01120
Organism: Desulfarculus baarsii (Prokaryotes > Bacteria > Thermodesulfobacteriota > Desulfarculus)
Derived from the reference map by orthology, which does not show that the pathway is active here.

Further reactions:
  Coenzyme M 7-mercaptoheptanoylthreonine-phosphate heterodisulfide <=> Coenzyme B + Coenzyme M. Coenzyme B + Coenzyme M + 2 Coenzyme F420 + 2 Reduced ferredoxin + 2 H+ <=> Coenzyme M 7-mercaptoheptanoylthreonine-phosphate heterodisulfide + 2 Reduced coenzyme F420 + 2 Oxidized ferredoxin (R11928, EC 1.8.98.4). Catalysed by heterodisulfide reductase subunit A2: Deba_0787, Deba_2132, Deba_2150, Deba_2226; heterodisulfide reductase subunit B2: Deba_0986; heterodisulfide reductase subunit C2: Deba_0985.
  Coenzyme M 7-mercaptoheptanoylthreonine-phosphate heterodisulfide <=> Coenzyme B + Coenzyme M. Coenzyme B + Coenzyme M + 2 Reduced ferredoxin + 2 H+ <=> Coenzyme M 7-mercaptoheptanoylthreonine-phosphate heterodisulfide + 2 Oxidized ferredoxin + 2 Hydrogen (R11943, EC 1.8.98.5). Catalysed by heterodisulfide reductase subunit A2: Deba_0787, Deba_2132, Deba_2150, Deba_2226; heterodisulfide reductase subunit B2: Deba_0986; heterodisulfide reductase subunit C2: Deba_0985; F420-non-reducing hydrogenase iron-sulfur subunit: Deba_2131, Deba_2133, Deba_2151.
  Coenzyme M 7-mercaptoheptanoylthreonine-phosphate heterodisulfide <=> Coenzyme B + Coenzyme M. Coenzyme B + Coenzyme M + 2 Reduced ferredoxin + 2 CO2 + 2 H+ <=> Coenzyme M 7-mercaptoheptanoylthreonine-phosphate heterodisulfide + 2 Oxidized ferredoxin + 2 Formate (R11944, EC 1.8.98.6). Catalysed by formate dehydrogenase (coenzyme F420) beta subunit: Deba_2134; heterodisulfide reductase subunit A2: Deba_0787, Deba_2132, Deba_2150, Deba_2226; heterodisulfide reductase subunit B2: Deba_0986; heterodisulfide reductase subunit C2: Deba_0985; F420-non-reducing hydrogenase iron-sulfur subunit: Deba_2131, Deba_2133, Deba_2151.
  Acetate <=> Acetyl-CoA. ATP + Acetate + CoA <=> AMP + Diphosphate + Acetyl-CoA (R00235, EC 6.2.1.1). Catalysed by acetyl-CoA synthetase: Deba_0305, Deba_0585, Deba_2122, Deba_2503, Deba_3187.
  Acetyl-CoA <=> 5-Methyl-5,6,7,8-tetrahydromethanopterin. Acetyl-CoA + 5,6,7,8-Tetrahydromethanopterin <=> CoA + 5-Methyl-5,6,7,8-tetrahydromethanopterin + CO (R09096). Catalysed by acetyl-CoA decarbonylase/synthase, CODH/ACS complex subunit delta: Deba_0243; acetyl-CoA decarbonylase/synthase, CODH/ACS complex subunit gamma: Deba_0239.
  (2R)-O-Phospho-3-sulfolactate <=> (2R)-3-Sulfolactate. (2R)-O-Phospho-3-sulfolactate + H2O <=> (2R)-3-Sulfolactate + Orthophosphate (R05789, EC 3.1.3.71). Catalysed by 2-phosphosulfolactate phosphatase: Deba_1180.
  (2R)-3-Sulfolactate <=> 3-Sulfopyruvate. (2R)-3-Sulfolactate + NAD+ <=> 3-Sulfopyruvate + NADH + H+ (R07136, EC 1.1.1.37). Catalysed by malate dehydrogenase: Deba_1366.
  D-Fructose 6-phosphate <=> D-Fructose 1,6-bisphosphate. ATP + D-Fructose 6-phosphate <=> ADP + D-Fructose 1,6-bisphosphate (R00756, EC 2.7.1.11). Catalysed by 6-phosphofructokinase 1: Deba_0708.
  Adenylyl sulfate <=> 3'-Phosphoadenylyl sulfate. ATP + Adenylyl sulfate <=> ADP + 3'-Phosphoadenylyl sulfate (R00509, EC 2.7.1.25). Catalysed by adenylylsulfate kinase: Deba_3230.
  Hydroxylamine <=> Nitrite. Hydroxylamine + H2O + 4 Ferricytochrome c <=> Nitrite + 4 Ferrocytochrome c + 5 H+ (R10164, EC 1.7.2.6). Catalysed by hydroxylamine dehydrogenase: Deba_1332, Deba_1630.
  CO <=> Acetyl-CoA. Acetyl-CoA + Tetrahydrosarcinapterin <=> CoA + 5-Methyl-H4SPT + CO (R10219). Catalysed by acetyl-CoA decarbonylase/synthase, CODH/ACS complex subunit delta: Deba_0243; acetyl-CoA decarbonylase/synthase, CODH/ACS complex subunit gamma: Deba_0239.
  Acetaldehyde <=> Acetate. Acetaldehyde + NAD+ + H2O <=> Acetate + NADH + H+ (R00710, EC 1.2.1.3). Catalysed by aldehyde dehydrogenase (NAD+): Deba_1258.
  Acetate <=> Acetyl-CoA. ATP + Acetate + CoA <=> ADP + Acetyl-CoA + Orthophosphate (R00229, EC 6.2.1.13). Catalysed by acetate---CoA ligase (ADP-forming) subunit alpha: Deba_1111, Deba_1674; acetate---CoA ligase (ADP-forming) subunit beta: Deba_1112, Deba_1675; acetate---CoA ligase (ADP-forming): Deba_2756.
  Acetylene <=> Ethylene. Acetylene + Reduced ferredoxin + 2 H+ + ATP + H2O <=> Ethylene + Oxidized ferredoxin + ADP + Orthophosphate (R05496, EC 1.18.6.1). Catalysed by nitrogenase molybdenum-iron protein alpha chain: Deba_0440; nitrogenase iron protein NifH: Deba_0443; nitrogenase molybdenum-iron protein beta chain: Deba_0439.
  Glycolate <=> Glyoxylate. Glycolate + Oxygen <=> Glyoxylate + Hydrogen peroxide (R00475, EC 1.1.3.15). Catalysed by glycolate dehydrogenase FAD-linked subunit: Deba_1536; glycolate dehydrogenase iron-sulfur subunit: Deba_1537.
  Glycolate <=> Glyoxylate. Glycolate + Acceptor <=> Glyoxylate + Reduced acceptor (R00476, EC 1.1.99.14). Catalysed by glycolate dehydrogenase FAD-linked subunit: Deba_1536; glycolate dehydrogenase iron-sulfur subunit: Deba_1537.
  Pyruvate <=> Phosphoenolpyruvate. ATP + Pyruvate <=> ADP + Phosphoenolpyruvate (R00200, EC 2.7.1.40). Catalysed by pyruvate kinase: Deba_1395.
  Pyruvate <=> Acetyl-CoA. Pyruvate + CoA + NAD+ <=> Acetyl-CoA + CO2 + NADH + H+ (R00209, EC 1.2.1.104). Catalysed by dihydrolipoyl dehydrogenase: Deba_2198, Deba_2981; pyruvate dehydrogenase E2 component (dihydrolipoyllysine-residue acetyltransferase): Deba_2980.
  (S)-3-Hydroxybutanoyl-CoA <=> Acetoacetyl-CoA. (S)-3-Hydroxybutanoyl-CoA + NADP+ <=> Acetoacetyl-CoA + NADPH + H+ (R01976, EC 1.1.1.157). Catalysed by 3-hydroxybutyryl-CoA dehydrogenase: Deba_1110, Deba_1707, Deba_2450.
  Adipyl-CoA <=> 5-Carboxy-2-pentenoyl-CoA. Adipyl-CoA + FAD <=> 5-Carboxy-2-pentenoyl-CoA + FADH2 (R06943, EC 1.3.99.-). Catalysed by acyl-CoA dehydrogenase: Deba_2451.
  L-Glutamate <=> L-Glutamine. 2 L-Glutamate + NADP+ <=> L-Glutamine + 2-Oxoglutarate + NADPH + H+ (R00114, EC 1.4.1.13). Catalysed by glutamate synthase (NADPH) large chain: Deba_1152; glutamate synthase (NADPH) small chain: Deba_1151.
  2-Oxoglutarate <=> Succinyl-CoA. 2-Oxoglutarate + CoA + NAD+ <=> Succinyl-CoA + CO2 + NADH + H+ (R08549, EC 1.2.1.105). Catalysed by dihydrolipoyl dehydrogenase: Deba_2198, Deba_2981.
  L-Glutamate <=> L-Glutamyl-tRNA(Glu). tRNA(Glu) + L-Glutamate + ATP <=> L-Glutamyl-tRNA(Glu) + Diphosphate + AMP (R05578, EC 6.1.1.17). Catalysed by glutamyl-tRNA synthetase: Deba_0101.
  L-Glutamyl-tRNA(Glu) <=> (S)-4-Amino-5-oxopentanoate. L-Glutamyl-tRNA(Glu) + NADPH + H+ <=> (S)-4-Amino-5-oxopentanoate + tRNA(Glu) + NADP+ (R04109, EC 1.2.1.70). Catalysed by glutamyl-tRNA reductase: Deba_0331.
  (S)-4-Amino-5-oxopentanoate <=> 5-Aminolevulinate. 5-Aminolevulinate <=> (S)-4-Amino-5-oxopentanoate (R02272, EC 5.4.3.8). Catalysed by glutamate-1-semialdehyde 2,1-aminomutase: Deba_0577, Deba_1025.
  5-Aminolevulinate <=> Porphobilinogen. 2 5-Aminolevulinate <=> Porphobilinogen + 2 H2O (R00036, EC 4.2.1.24). Catalysed by porphobilinogen synthase: Deba_2958.
  Porphobilinogen <=> Hydroxymethylbilane. 4 Porphobilinogen + H2O <=> Hydroxymethylbilane + 4 Ammonia (R00084, EC 2.5.1.61). Catalysed by hydroxymethylbilane synthase: Deba_0814.
  Hydroxymethylbilane <=> Uroporphyrinogen III. Hydroxymethylbilane <=> Uroporphyrinogen III + H2O (R03165, EC 4.2.1.75). Catalysed by uroporphyrinogen III methyltransferase / synthase: Deba_0815.
  Uroporphyrinogen III <=> Precorrin 2. 2 S-Adenosyl-L-methionine + Uroporphyrinogen III <=> 2 S-Adenosyl-L-homocysteine + Precorrin 2 (R03194, EC 2.1.1.107). Catalysed by uroporphyrinogen III methyltransferase / synthase: Deba_0815.
  3-Phospho-D-glycerate <=> 3-Phosphonooxypyruvate. 3-Phospho-D-glycerate + NAD+ <=> 3-Phosphonooxypyruvate + NADH + H+ (R01513, EC 1.1.1.95). Catalysed by D-3-phosphoglycerate dehydrogenase / 2-oxoglutarate reductase: Deba_0722.
  D-Ribose 5-phosphate <=> 5-Phospho-alpha-D-ribose 1-diphosphate. ATP + D-Ribose 5-phosphate <=> AMP + 5-Phospho-alpha-D-ribose 1-diphosphate (R01049, EC 2.7.6.1). Catalysed by ribose-phosphate pyrophosphokinase: Deba_0727.
  Glutaryl-CoA <=> Glutaconyl-1-CoA. Glutaryl-CoA + Acceptor <=> Glutaconyl-1-CoA + Reduced acceptor (R05579, EC 1.3.99.32). Catalysed by glutaryl-CoA dehydrogenase (non-decarboxylating): Deba_2447.
  Glutaconyl-1-CoA <=> Crotonoyl-CoA. Glutaconyl-1-CoA <=> Crotonoyl-CoA + CO2 (R03028, EC 7.2.4.5). Catalysed by glutaconyl-CoA decarboxylase subunit alpha: Deba_2446; carboxybiotin decarboxylase: Deba_2621.
  L-Serine <=> O-Acetyl-L-serine. L-Serine + Acetyl-CoA <=> O-Acetyl-L-serine + CoA (R00586, EC 2.3.1.30). Catalysed by serine O-acetyltransferase: Deba_1177.
  Hydrogen sulfide + O-Acetyl-L-serine <=> Acetate + L-Cysteine. O-Acetyl-L-serine + Hydrogen sulfide <=> L-Cysteine + Acetate (R00897, EC 2.5.1.47). Catalysed by cysteine synthase: Deba_1178.
  L-Serine <=> 5,10-Methylenetetrahydromethanopterin. L-Serine + 5,6,7,8-Tetrahydromethanopterin <=> 5,10-Methylenetetrahydromethanopterin + Glycine + H2O (R09099, EC 2.1.2.1). Catalysed by glycine hydroxymethyltransferase: Deba_3071.
  2-Phospho-D-glycerate <=> 3-Phospho-D-glycerate (R01518, EC 5.4.2.11, 5.4.2.12). Catalysed by 2,3-bisphosphoglycerate-dependent phosphoglycerate mutase: Deba_0570, Deba_1350; 2,3-bisphosphoglycerate-independent phosphoglycerate mutase: Deba_2406; 2,3-bisphosphoglycerate-independent phosphoglycerate mutase: Deba_1383.
  alpha-D-Glucose 6-phosphate <=> beta-D-Fructose 6-phosphate (R02740, EC 5.3.1.9). Catalysed by glucose-6-phosphate isomerase: Deba_1918.
  4-Hydroxybenzoate <=> Phenol. 4-Hydroxybenzoate <=> Phenol + CO2 (R01238, EC 4.1.1.61). Catalysed by flavin prenyltransferase: Deba_0142.
  Phenol <=> Phenolic phosphate. Phenol + ATP + H2O <=> Phenolic phosphate + AMP + Orthophosphate (R05625, EC 2.7.1.238). Catalysed by phenol phosphorylase subunit delta gamma: Deba_2753.
  Formate <=> CO2. Formate + NAD+ <=> H+ + CO2 + NADH (R00519, EC 1.17.1.9). Catalysed by formate dehydrogenase major subunit: Deba_0482, Deba_2119.
  Formate <=> CO2. Formate + Coenzyme F420 <=> CO2 + Reduced coenzyme F420 (R10797, EC 1.17.98.3). Catalysed by formate dehydrogenase (coenzyme F420) beta subunit: Deba_2134.
  Formylmethanofuran <=> Formate. Formylmethanofuran + H2O <=> Formate + Methanofuran (R08060, EC 1.2.7.12). Catalysed by formylmethanofuran dehydrogenase subunit E: Deba_3073.
  Coenzyme F420 <=> Reduced coenzyme F420. Coenzyme F420 + Hydrogen <=> Reduced coenzyme F420 (R03025, EC 1.12.98.1). Catalysed by coenzyme F420 hydrogenase subunit beta: Deba_0887.
  L-Aspartate 4-semialdehyde <=> (2S,4S)-4-Hydroxy-2,3,4,5-tetrahydrodipicolinate. L-Aspartate 4-semialdehyde + Pyruvate <=> (2S,4S)-4-Hydroxy-2,3,4,5-tetrahydrodipicolinate + H2O (R10147, EC 4.3.3.7). Catalysed by 4-hydroxy-tetrahydrodipicolinate synthase: Deba_1876.
  3-Hydroxypimeloyl-CoA <=> 3-Oxopimeloyl-CoA. 3-Hydroxypimeloyl-CoA + NAD+ <=> 3-Oxopimeloyl-CoA + NADH + H+ (R05305, EC 1.1.1.35). Catalysed by 3-hydroxyacyl-CoA dehydrogenase / enoyl-CoA hydratase / 3-hydroxybutyryl-CoA epimerase: Deba_0032, Deba_0086; 3-hydroxyacyl-CoA dehydrogenase: Deba_1863.
  3-Oxopimeloyl-CoA <=> Glutaryl-CoA. 3-Oxopimeloyl-CoA + CoA <=> Glutaryl-CoA + Acetyl-CoA (R05586, EC 2.3.1.16). Catalysed by acetyl-CoA acyltransferase: Deba_0088, Deba_1864.
  Ammonia <=> L-Glutamine. ATP + L-Glutamate + Ammonia <=> ADP + Orthophosphate + L-Glutamine (R00253, EC 6.3.1.2). Catalysed by glutamine synthetase: Deba_1146.
  Acrylic acid <=> Acrylamide. Acrylic acid + Ammonia <=> Acrylamide + H2O (R05551, EC 3.5.1.4). Catalysed by amidase: Deba_2444.
  3'-Phosphoadenylyl sulfate <=> Adenylyl sulfate. 3'-Phosphoadenylyl sulfate + H2O <=> Adenylyl sulfate + Orthophosphate (R00508, EC 3.1.3.7). Catalysed by bifunctional oligoribonuclease and PAP phosphatase NrnA: Deba_0894.
  Nitrogen <=> Ammonia. 16 ATP + Nitrogen + 8 Reduced ferredoxin + 8 H+ + 16 H2O <=> 16 Orthophosphate + 16 ADP + 8 Oxidized ferredoxin + 2 Ammonia + Hydrogen (R05185, EC 1.18.6.1). Catalysed by nitrogenase molybdenum-iron protein alpha chain: Deba_0440; nitrogenase iron protein NifH: Deba_0443; nitrogenase molybdenum-iron protein beta chain: Deba_0439.
  Thiosulfate <=> Hydrogen sulfide. Thiosulfate + Menaquinol <=> Sulfite + Hydrogen sulfide + Menaquinone (R10149, EC 1.8.5.5). Catalysed by thiosulfate reductase / polysulfide reductase chain A: Deba_2842.
  UDP-glucose <=> UDP-glucuronate. UDP-glucose + H2O + 2 NAD+ <=> UDP-glucuronate + 2 NADH + 2 H+ (R00286, EC 1.1.1.22). Catalysed by UDPglucose 6-dehydrogenase: Deba_2080.
  Trithionate <=> HSO3-. Trithionate + HO- + NAD+ + 2 H2O <=> 3 HSO3- + NADH + H+ (R00295, EC 1.8.1.22). Catalysed by dissimilatory sulfite reductase alpha subunit: Deba_0960; dissimilatory sulfite reductase beta subunit: Deba_0959.
  D-Fructose 1-phosphate <=> Glycerone phosphate. D-Fructose 1-phosphate <=> Glycerone phosphate + D-Glyceraldehyde (R02568, EC 4.1.2.13). Catalysed by fructose-bisphosphate aldolase, class II: Deba_2234.
  beta-D-Glucose <=> beta-D-Glucose 6-phosphate. ATP + beta-D-Glucose <=> ADP + beta-D-Glucose 6-phosphate (R01600, EC 2.7.1.2). Catalysed by glucokinase: Deba_0396.
  alpha-D-Glucose <=> alpha-D-Glucose 6-phosphate. ATP + alpha-D-Glucose <=> ADP + alpha-D-Glucose 6-phosphate (R01786, EC 2.7.1.2). Catalysed by glucokinase: Deba_0396.
  D-Glucose 1-phosphate <=> alpha-D-Glucose 6-phosphate (R00959, EC 5.4.2.2). Catalysed by phosphoglucomutase: Deba_0121; phosphomannomutase / phosphoglucomutase: Deba_2695.
  Benzoyl phosphate <=> Benzoate. Benzoyl phosphate + H2O <=> Benzoate + Orthophosphate (R01421, EC 3.6.1.7). Catalysed by acylphosphatase: Deba_2692.
  O-Phospho-L-homoserine <=> L-Threonine. O-Phospho-L-homoserine + H2O <=> L-Threonine + Orthophosphate (R01466, EC 4.2.3.1). Catalysed by threonine synthase: Deba_1359.
  L-Homoserine <=> L-Aspartate 4-semialdehyde. L-Homoserine + NAD+ <=> L-Aspartate 4-semialdehyde + NADH + H+ (R01773, EC 1.1.1.3). Catalysed by homoserine dehydrogenase: Deba_1382.
  L-Homoserine <=> L-Aspartate 4-semialdehyde. L-Homoserine + NADP+ <=> L-Aspartate 4-semialdehyde + NADPH + H+ (R01775, EC 1.1.1.3). Catalysed by homoserine dehydrogenase: Deba_1382.
  L-Homoserine <=> O-Succinyl-L-homoserine. Succinyl-CoA + L-Homoserine <=> CoA + O-Succinyl-L-homoserine (R01777, EC 2.3.1.46). Catalysed by homoserine O-acetyltransferase/O-succinyltransferase: Deba_2497.
  N-Succinyl-LL-2,6-diaminoheptanedioate <=> LL-2,6-Diaminoheptanedioate. N-Succinyl-LL-2,6-diaminoheptanedioate + H2O <=> Succinate + LL-2,6-Diaminoheptanedioate (R02734, EC 3.5.1.18). Catalysed by succinyl-diaminopimelate desuccinylase: Deba_0572, Deba_1163.
  LL-2,6-Diaminoheptanedioate <=> meso-2,6-Diaminoheptanedioate (R02735, EC 5.1.1.7). Catalysed by diaminopimelate epimerase: Deba_1877.
  meso-2,6-Diaminoheptanedioate <=> L-Lysine. meso-2,6-Diaminoheptanedioate <=> L-Lysine + CO2 (R00451, EC 4.1.1.20). Catalysed by diaminopimelate decarboxylase: Deba_1878.
  L-Fuculose 1-phosphate <=> (S)-Lactaldehyde + Glycerone phosphate. L-Fuculose 1-phosphate <=> Glycerone phosphate + (S)-Lactaldehyde (R02262, EC 4.1.2.17). Catalysed by L-fuculose-phosphate aldolase: Deba_2710.
  2-Carboxy-2,5-dihydro-5-oxofuran-2-acetate <=> 2-Oxo-2,3-dihydrofuran-5-acetate. 2-Carboxy-2,5-dihydro-5-oxofuran-2-acetate <=> 2-Oxo-2,3-dihydrofuran-5-acetate + CO2 (R03470, EC 4.1.1.44). Catalysed by 4-carboxymuconolactone decarboxylase: Deba_0663.
  D-Allose 6-phosphate <=> D-Allulose 6-phosphate (R09030, EC 5.3.1.6). Catalysed by ribose 5-phosphate isomerase B: Deba_2385.
  3-Hydroxy-3-(4-methylpent-3-en-1-yl)glutaryl-CoA <=> 7-Methyl-3-oxo-6-octenoyl-CoA. 3-Hydroxy-3-(4-methylpent-3-en-1-yl)glutaryl-CoA <=> 7-Methyl-3-oxo-6-octenoyl-CoA + Acetate (R08090, EC 4.1.3.4). Catalysed by hydroxymethylglutaryl-CoA lyase: Deba_0433.
  7-Methyl-3-oxo-6-octenoyl-CoA <=> 5-Methylhex-4-enoyl-CoA + Acetyl-CoA. 7-Methyl-3-oxo-6-octenoyl-CoA + CoA <=> 5-Methylhex-4-enoyl-CoA + Acetyl-CoA (R08091, EC 2.3.1.16). Catalysed by acetyl-CoA acyltransferase: Deba_0088, Deba_1864.
  (2E)-5-Methylhexa-2,4-dienoyl-CoA <=> 3-Hydroxy-5-methylhex-4-enoyl-CoA. (2E)-5-Methylhexa-2,4-dienoyl-CoA + H2O <=> 3-Hydroxy-5-methylhex-4-enoyl-CoA (R08093, EC 4.2.1.17). Catalysed by 3-hydroxyacyl-CoA dehydrogenase / enoyl-CoA hydratase / 3-hydroxybutyryl-CoA epimerase: Deba_0032, Deba_0086.
  3-Hydroxy-5-methylhex-4-enoyl-CoA <=> 5-Methyl-3-oxo-4-hexenoyl-CoA. 3-Hydroxy-5-methylhex-4-enoyl-CoA + NAD+ <=> 5-Methyl-3-oxo-4-hexenoyl-CoA + NADH + H+ (R08094, EC 1.1.1.35). Catalysed by 3-hydroxyacyl-CoA dehydrogenase / enoyl-CoA hydratase / 3-hydroxybutyryl-CoA epimerase: Deba_0032, Deba_0086.
  5-Methyl-3-oxo-4-hexenoyl-CoA <=> 3-Methylcrotonyl-CoA. 5-Methyl-3-oxo-4-hexenoyl-CoA + CoA <=> 3-Methylcrotonyl-CoA + Acetyl-CoA (R08095, EC 2.3.1.16). Catalysed by acetyl-CoA acyltransferase: Deba_0088, Deba_1864.
  2,3,4,5-Tetrahydrodipicolinate <=> (2S,4S)-4-Hydroxy-2,3,4,5-tetrahydrodipicolinate. 2,3,4,5-Tetrahydrodipicolinate + NAD+ + H2O <=> (2S,4S)-4-Hydroxy-2,3,4,5-tetrahydrodipicolinate + NADH + H+ (R04198, EC 1.17.1.8). Catalysed by 4-hydroxy-tetrahydrodipicolinate reductase: Deba_1875.
  2,3,4,5-Tetrahydrodipicolinate <=> (2S,4S)-4-Hydroxy-2,3,4,5-tetrahydrodipicolinate. 2,3,4,5-Tetrahydrodipicolinate + NADP+ + H2O <=> (2S,4S)-4-Hydroxy-2,3,4,5-tetrahydrodipicolinate + NADPH + H+ (R04199, EC 1.17.1.8). Catalysed by 4-hydroxy-tetrahydrodipicolinate reductase: Deba_1875.
  N-Succinyl-LL-2,6-diaminoheptanedioate <=> N-Succinyl-2-L-amino-6-oxoheptanedioate. N-Succinyl-LL-2,6-diaminoheptanedioate + 2-Oxoglutarate <=> N-Succinyl-2-L-amino-6-oxoheptanedioate + L-Glutamate (R04475, EC 2.6.1.17). Catalysed by acetylornithine/N-succinyldiaminopimelate aminotransferase: Deba_1883.
  Chloroacetaldehyde <=> Chloroacetic acid. Chloroacetaldehyde + NAD+ + H2O <=> Chloroacetic acid + NADH + H+ (R05286, EC 1.2.1.3). Catalysed by aldehyde dehydrogenase (NAD+): Deba_1258.
  trans-3-Chloroallyl aldehyde <=> trans-3-Chloroacrylic acid. trans-3-Chloroallyl aldehyde + H2O <=> trans-3-Chloroacrylic acid + 2 H+ (R05237, EC 1.2.1.3). Catalysed by aldehyde dehydrogenase (NAD+): Deba_1258.
  cis-3-Chloroallyl aldehyde <=> cis-3-Chloroacrylic acid. cis-3-Chloroallyl aldehyde + H2O <=> cis-3-Chloroacrylic acid + 2 H+ (R05238, EC 1.2.1.3). Catalysed by aldehyde dehydrogenase (NAD+): Deba_1258.
  Benzoylacetyl-CoA <=> Benzoyl-CoA. Benzoylacetyl-CoA + CoA <=> Benzoyl-CoA + Acetyl-CoA (R05506, EC 2.3.1.16). Catalysed by acetyl-CoA acyltransferase: Deba_0088, Deba_1864.
  2-Phenylacetamide <=> Phenylacetic acid. 2-Phenylacetamide + H2O <=> Phenylacetic acid + Ammonia (R02540, EC 3.5.1.4). Catalysed by amidase: Deba_2444.
  Benzamide <=> Benzoate. Benzamide + H2O <=> Benzoate + Ammonia (R05590, EC 3.5.1.4). Catalysed by amidase: Deba_2444.
  2,4-Diamino-6-nitrotoluene <=> 2,4-Diamino-6-hydroxylaminotoluene (R08034, EC 1.12.99.6, 1.2.7.1, 1.2.7.4). Catalysed by pyruvate ferredoxin oxidoreductase alpha subunit: Deba_3202; pyruvate ferredoxin oxidoreductase beta subunit: Deba_3201; pyruvate ferredoxin oxidoreductase delta subunit: Deba_3203; pyruvate ferredoxin oxidoreductase gamma subunit: Deba_3204; anaerobic carbon-monoxide dehydrogenase catalytic subunit: Deba_0241; hydrogenase small subunit: Deba_0997.
  2,4-Diamino-6-hydroxylaminotoluene <=> 2,4,6-Triaminotoluene (R08035, EC 1.8.1.22). Catalysed by dissimilatory sulfite reductase alpha subunit: Deba_0960; dissimilatory sulfite reductase beta subunit: Deba_0959.
  Citronellyl-CoA <=> Geranoyl-CoA. Citronellyl-CoA + Acceptor <=> Geranoyl-CoA + Reduced acceptor (R08089, EC 1.3.99.-). Catalysed by citronellyl-CoA dehydrogenase: Deba_0575.
  Gallate <=> 1,2,3-Trihydroxybenzene. Gallate <=> 1,2,3-Trihydroxybenzene + CO2 (R03247, EC 4.1.1.59). Catalysed by gallate decarboxylase subunit D: Deba_2279.
  3,24-Dioxocholest-4-en-26-oyl-CoA <=> 3-Oxochol-4-en-24-oyl-CoA. 3,24-Dioxocholest-4-en-26-oyl-CoA + CoA <=> 3-Oxochol-4-en-24-oyl-CoA + Propanoyl-CoA (R13467, EC 2.3.1.16). Catalysed by acetyl-CoA acyltransferase: Deba_0088, Deba_1864.
  3,22-Dioxochol-4-en-24-oyl-CoA <=> 3-Oxopregnene-20-carboxyl-CoA. 3,22-Dioxochol-4-en-24-oyl-CoA + CoA <=> 3-Oxopregnene-20-carboxyl-CoA + Acetyl-CoA (R13471, EC 2.3.1.16). Catalysed by acetyl-CoA acyltransferase: Deba_0088, Deba_1864.
  3-[(3aS,4S,5R,7aS)-5-Hydroxy-7a-methyl-1-oxooctahydro-1H-inden-4-yl]-3-oxopropanoyl-CoA <=> (3aS,4S,5R,7aS)-5-Hydroxy-7a-methyl-1-oxooctahydro-1H-indene-4-carboxyl-CoA + Acetyl-CoA. 3-[(3aS,4S,5R,7aS)-5-Hydroxy-7a-methyl-1-oxooctahydro-1H-inden-4-yl]-3-oxopropanoyl-CoA + CoA <=> (3aS,4S,5R,7aS)-5-Hydroxy-7a-methyl-1-oxooctahydro-1H-indene-4-carboxyl-CoA + Acetyl-CoA (R13479, EC 2.3.1.16). Catalysed by acetyl-CoA acyltransferase: Deba_0088, Deba_1864.
  9-Carboxy-6-methyl-3,7-dioxononanoyl-CoA <=> 7-Carboxy-4-methyl-5-oxoheptanoyl-CoA. 9-Carboxy-6-methyl-3,7-dioxononanoyl-CoA + CoA <=> 7-Carboxy-4-methyl-5-oxoheptanoyl-CoA + Acetyl-CoA (R13483, EC 2.3.1.16). Catalysed by acetyl-CoA acyltransferase: Deba_0088, Deba_1864.

Other genes on the map:
  Deba_1116: alpha-methylacyl-CoA racemase [K01796; EC 5.1.99.4]

Modules complete in this genome:
  Ectoine biosynthesis, aspartate => ectoine (M00033)
  Pentose phosphate pathway (Pentose phosphate cycle) (M00004)
  Pentose phosphate pathway, oxidative phase, glucose-6P => ribulose-5P (M00006)
  Reductive acetyl-CoA pathway (Wood-Ljungdahl pathway) (M00377)
  Pentose phosphate pathway, non-oxidative phase, fructose-6P => ribose-5P (M00007)
  Phosphate acetyltransferase-acetate kinase pathway, acetyl-CoA => acetate (M00579)
  Dissimilatory sulfate reduction, sulfate => H2S (M00596)
  CAM (Crassulacean acid metabolism), light (M00169)
  Nitrogen fixation, nitrogen => ammonia (M00175)

Related pathways:
  Glycolysis / Gluconeogenesis; Citrate cycle (TCA cycle); Pentose phosphate pathway; Fructose and mannose metabolism; Ascorbate and aldarate metabolism; Purine metabolism; Glycine, serine and threonine metabolism; Lysine biosynthesis; Lysine degradation; Tyrosine metabolism; Phenylalanine metabolism; Benzoate degradation; Inositol phosphate metabolism; Pyruvate metabolism; Chloroalkane and chloroalkene degradation; Aminobenzoate degradation; Glyoxylate and dicarboxylate metabolism; Nitrotoluene degradation; Styrene degradation; Methane metabolism; Carbon fixation by Calvin cycle; Other carbon fixation pathways; Vitamin B6 metabolism; Nicotinate and nicotinamide metabolism; Pinene, camphor and geraniol degradation; Nitrogen metabolism; Sulfur metabolism; Caprolactam degradation
